BP (cumbof/muODE): thiazole component of thiamine diphosphate biosynthesis II
Organism: an organism or community that the file does not name
4 reactions and 3 genes.

- Pyruvate + H+ + Glyceraldehyde3-phosphate → CO2 + 1-deoxy-D-xylulose5-phosphate in the cytosol. 1-Deoxy-D-xylulose-5-phosphate pyruvate-lyase (carboxylating) (EC 2.2.1.7), encoded by ABXX02000001_1_62. KEGG R05636; MetaNetX MNXR97831.
- 1-deoxy-D-xylulose5-phosphate + C-terminal Gly-NH-CH(2)-C(O)SH residue + Iminoglycine → 2 H2O + (2R,5Z)-4-methyl-5-[2-(phosphonatooxy)ethylidene]-2,5-dihydro-1,3-thiazole-2-carboxylate + C-terminal Gly-Gly residue in the cytosol. thiazole synthase (EC 2.8.1.10), encoded by ABXX02000004_1_107.
- L-Cysteine + a [ThiI sulfur-carrier protein]-L-cysteine → L-Alanine + a ThiI persulfide in the cytosol. RXN-9787 (EC 2.8.1.7), encoded by ABXX02000003_1_127.
- 2 Reducedferredoxin + a ThiI persulfide + Adenylated-ThiS-Proteins → AMP + 2 Oxidizedferredoxin + a [ThiI sulfur-carrier protein]-L-cysteine + C-terminal Gly-NH-CH(2)-C(O)SH residue in the cytosol. RXN-9788 (EC 2.8.1.7), encoded by ABXX02000003_1_127.

Genes: ABXX02000001_1_62, ABXX02000003_1_127, ABXX02000004_1_107